One subsystem of KBase model GCF_000230275.1, a genome-scale metabolic model of Acidaminococcus intestini RyC-MR95: 18 reactions and 10 genes.
The model file names no subsystems; reactions are grouped by the subsystem or pathway that their identifiers have in BiGG, VMH, KEGG or MetaCyc, so a group may be only a fragment of its pathway.

1. phosphoenolpyruvate:D-arabinose-5-phosphate C-(1-carboxyvinyl)transferase (phosphate-hydrolysing, 2-carboxy-2-oxoethyl-forming), EC 2.5.1.55, 4.1.2.16
   H2O + Phosphoenolpyruvate + D-Arabinose5-phosphate => Phosphate + 3-Deoxy-D-manno-octulosonate8-phosphate  (cytosol)
   Genes: ACIN_RS02990

2. 3-Deoxy-D-manno-octulosonate-8-phosphate 8-phosphohydrolase, EC 3.1.3.45
   H2O + 3-Deoxy-D-manno-octulosonate8-phosphate => Phosphate + KDO  (cytosol)
   Genes: ACIN_RS03000

3. CTP:3-deoxy-D-manno-octulosonate cytidylyltransferase, EC 2.7.7.38
   CTP + KDO => PPi + H+ + CMP-KDO  (cytosol)
   Genes: ACIN_RS02985

4. CMP-3-deoxy-D-manno-oct-2-ulosonate:lipid IVA 3-deoxy-D-manno-oct-2-ulosonate transferase, EC 2.4.99.12
   CMP-KDO + Lipid IV(A) => CMP + H+ + KDO-lipid IV(A)  (cytosol)

5. CMP-3-deoxy-D-manno-oct-2-ulosonate:(KDO)-lipid IVA 3-deoxy-D-manno-oct-2-ulosonate transferase, EC 2.4.99.13
   CMP-KDO + KDO-lipid IV(A) => CMP + H+ + kdo2-lipid iva  (cytosol)

6. Endotoxin Synthesis (lauroyl transferase), EC 2.3.1.-, 2.3.1.241
   kdo2-lipid iva + Dodecanoyl-ACP => Lauroyl-KDO2-lipid IV(A) + ACP  (cytosol)
   Genes: ACIN_RS08525 and ACIN_RS03005

7. Endotoxin Synthesis (myristoyl transferase), EC 2.3.1.-
   Lauroyl-KDO2-lipid IV(A) + Myristoyl-ACP => kdo2-lipid a + ACP  (cytosol)

8. (R)-3-Hydroxytetradecanoly-[acyl-carrier-protein]:UDP-N-acetyl-glucosamine 3-O-(3-hydroxytetradecanoyl)transferase, EC 2.3.1.129
   UDP-N-acetylglucosamine + H+ + HMA => UDP-3-O-(beta-hydroxymyristoyl)-N-acetylglucosamine + ACP  (cytosol)
   Genes: ACIN_RS08510

9. UDP-3-O-[(3R)-3-hydroxymyristoyl]-N-acetylglucosamine amidohydrolase, EC 3.5.1.108
   H2O + UDP-3-O-(beta-hydroxymyristoyl)-N-acetylglucosamine => Acetate + UDP-3-O-(beta-hydroxymyristoyl)-D-glucosamine  (cytosol)

10. (3R)-3-hydroxymyristoyl-[acyl-carrier protein]:UDP-3-O-[(3R)-3-hydroxymyristoyl]-alpha-D-glucosamine N-acetyltransferase, EC 2.3.1.191
   UDP-3-O-(beta-hydroxymyristoyl)-D-glucosamine + HMA => UDP-2,3-bis(3-hydroxytetradecanoyl)glucosamine + ACP  (cytosol)
   Genes: ACIN_RS08535

11. UDP-2,3-bis(3-hydroxytetradecanoyl)glucosamine:2,3-bis-(3-hydroxytetradecanoyl)-alpha-D-glucosaminyl-1-phosphate 2,3-bis(3-hydroxytetradecanoyl)-glucosaminyltransferase, EC 2.4.1.182
   UDP-2,3-bis(3-hydroxytetradecanoyl)glucosamine + Lipid X <=> UDP + Lipid A disaccharide  (cytosol)
   Genes: ACIN_RS02970

12. ATP:2,3,2',3'-tetrakis(3-hydroxytetradecanoyl)-D-glucosaminyl-beta-D-1,6-glucosaminyl-alpha-phosphate 4-O'-phosphotransferase, EC 2.7.1.130
   ATP + Lipid A disaccharide => ADP + H+ + Lipid IV(A)  (cytosol)

13. UDP-2,3-bis[(3R)-3-hydroxymyristoyl]-alpha-D-glucosamine 2,3-bis[(3R)-3-hydroxymyristoyl]-beta-D-glucosaminyl 1-phosphate phosphohydrolase, EC 3.6.1.54
   H2O + UDP-2,3-bis(3-hydroxytetradecanoyl)glucosamine => 2 H+ + UMP + Lipid X  (cytosol)

14. D-glycero-beta-D-manno-heptose-7-phosphate aldose-ketose-isomerase, EC 5.3.1.28
   Sedoheptulose7-phosphate => D-Glycero-D-manno-heptose7-phosphate  (cytosol)

15. ATP:D-glycero-beta-D-manno-heptose 7-phosphate 1-phosphotransferase, EC 2.7.1.167
   ATP + D-Glycero-D-manno-heptose7-phosphate => ADP + H+ + D-Glycero-D-manno-heptose1-7-bisphosphate  (cytosol)

16. D-glycero-beta-D-manno-heptose 1,7-bisphosphate 7-phosphohydrolase, EC 3.1.3.82
   H2O + D-Glycero-D-manno-heptose1-7-bisphosphate => Phosphate + D-Glycero-D-manno-heptose1-phosphate  (cytosol)
   Genes: ACIN_RS03995

17. ATP:D-glycero-beta-D-manno-heptose 1-phosphate adenylyltransferase, EC 2.7.7.70
   ATP + D-Glycero-D-manno-heptose1-phosphate => PPi + ADP-D-glycero-D-manno-heptose  (cytosol)

18. ADP-D-glycero-D-manno-heptose 6-epimerase, EC 5.1.3.20
   ADP-D-glycero-D-manno-heptose <=> ADP-L-glycero-D-manno-heptose  (cytosol)
   Genes: ACIN_RS03990

Subsystem: Lipopolysaccharide biosynthesis